One subsystem of ST32116_grampos_2022gapclosed (jeremymchacon/comets_protocols), a genome-scale metabolic model of an organism or community that the file does not name: 19 reactions and 30 genes.
The model file names no subsystems; reactions are grouped by the subsystem or pathway that their identifiers have in BiGG, VMH, KEGG or MetaCyc, so a group may be only a fragment of its pathway.

1. 3-deoxy-D-arabino-heptulosonate 7-phosphate synthetase, EC 2.5.1.54
   D-Erythrose 4-phosphate + H2O + Phosphoenolpyruvate → 2-Dehydro-3-deoxy-D-arabino-heptonate 7-phosphate + Phosphate  (cytosol)
   Genes: ST2774271917

2. 3-dehydroquinate synthase, EC 4.2.3.4
   2-Dehydro-3-deoxy-D-arabino-heptonate 7-phosphate → 3-Dehydroquinate + Phosphate  (cytosol)
   Genes: ST2774271293

3. 3-dehydroquinate dehydratase, irreversible, EC 4.2.1.10
   3-Dehydroquinate → 3-Dehydroshikimate + H2O  (cytosol)
   Genes: ST2774271292

4. Shikimate dehydrogenase, EC 1.1.1.282
   3-Dehydroshikimate + H+ + NADPH ⇌ NADP+ + Shikimate  (cytosol)
   Genes: ST2774271296

5. Shikimate kinase, EC 2.7.1.71
   ATP + Shikimate → ADP + H+ + Shikimate 5-phosphate  (cytosol)
   Genes: ST2774271294

6. 3-phosphoshikimate 1-carboxyvinyltransferase, EC 2.5.1.19
   Phosphoenolpyruvate + Shikimate 5-phosphate ⇌ 5-O-(1-Carboxyvinyl)-3-phosphoshikimate + Phosphate  (cytosol)
   Genes: ST2774274555

7. Chorismate synthase, EC 4.2.3.5
   5-O-(1-Carboxyvinyl)-3-phosphoshikimate → Chorismate + Phosphate  (cytosol)
   Genes: ST2774271295

8. Anthranilate synthase, EC 4.1.3.27
   Chorismate + L-Glutamine → Anthranilate + L-Glutamate + H+ + Pyruvate  (cytosol)
   Genes: G_ST2774271348 or ST2774271417 or ST2774271842 or ST2774271918

9. Anthranilate phosphoribosyltransferase, EC 2.4.2.18
   Anthranilate + 5-Phospho-alpha-D-ribose 1-diphosphate → Diphosphate + N-(5-Phospho-D-ribosyl)anthranilate  (cytosol)
   Genes: G_ST2774271918 or ST2774271948

10. Phosphoribosylanthranilate isomerase (irreversible), EC 5.3.1.24
   N-(5-Phospho-D-ribosyl)anthranilate → 1-(2-Carboxyphenylamino)-1-deoxy-D-ribulose 5-phosphate  (cytosol)
   Genes: G_ST2774271848 or ST2774273781 or ST2774276515

11. Indole-3-glycerol-phosphate synthase, EC 4.1.1.48
   1-(2-Carboxyphenylamino)-1-deoxy-D-ribulose 5-phosphate + H+ → C'-(3-Indolyl)-glycerol 3-phosphate + CO2 + H2O  (cytosol)
   Genes: ST2774271838

12. Tryptophan synthase (indoleglycerol phosphate), EC 4.2.1.20
   C'-(3-Indolyl)-glycerol 3-phosphate + L-Serine → Glyceraldehyde 3-phosphate + H2O + L-Tryptophan  (cytosol)
   Genes: G_ST2774271835 and ST2774271836

13. Tryptophan synthase (indoleglycerol phosphate), EC 4.2.1.20
   C'-(3-Indolyl)-glycerol 3-phosphate → Glyceraldehyde 3-phosphate + Indole  (cytosol)
   Genes: G_ST2774271835 and ST2774271836

14. Tryptophan synthase (indole), EC 4.2.1.20
   Indole + L-Serine → H2O + L-Tryptophan  (cytosol)
   Genes: G_ST2774271835 and ST2774271836

15. Phenylalanine transaminase, EC 2.6.1.9
   2-Oxoglutarate + L-Phenylalanine ⇌ L-Glutamate + Phenylpyruvate  (cytosol)
   Genes: G_ST2774270499 or ST2774271181 or ST2774274056 or ST2774274477 or ST2774275431 or ST2774275513 or ST2774275984 or ST2774276705

16. Tyrosine transaminase, EC 2.6.1.1, 2.6.1.5, 2.6.1.57
   2-Oxoglutarate + L-Tyrosine ⇌ 3-(4-Hydroxyphenyl)pyruvate + L-Glutamate  (cytosol)
   Genes: G_ST2774270499 or ST2774271181 or ST2774274056 or ST2774274477 or ST2774275431 or ST2774275513 or ST2774275984

17. Chorismate mutase, EC 5.4.99.5
   Chorismate → Prephenate  (cytosol)
   Genes: ST2774271786

18. Prephenate dehydrogenase, EC 1.3.1.12
   NAD+ + Prephenate → 3-(4-Hydroxyphenyl)pyruvate + CO2 + NADH  (cytosol)
   Genes: G_ST2774271552 or ST2774271786

19. Prephenate dehydratase, EC 4.2.1.91
   H+ + Prephenate → CO2 + H2O + Phenylpyruvate  (cytosol)
   Genes: ST2774273479

Genes: G_ST2774271918, ST2774271948, G_ST2774271348, ST2774271417, ST2774271842, ST2774271918, ST2774271786, ST2774271295, ST2774271917, ST2774271293, ST2774271292, ST2774271838, G_ST2774270499, ST2774271181, ST2774274056, ST2774274477, ST2774275431, ST2774275513, ST2774275984, ST2774276705, G_ST2774271552, ST2774273479, G_ST2774271848, ST2774273781, ST2774276515, ST2774274555, ST2774271296, ST2774271294, G_ST2774271835, ST2774271836

Subsystem: Tyrosine, Tryptophan, and Phenylalanine Metabolism